De Novo Triacylglycerol Biosynthesis TG(22:0/22:1(13Z)/22:2(13Z,16Z)) (SMP0076996, PW078012)

Organism: Bos taurus
Category: Metabolic
Propagated by homology from PW020652

Steps
1. NADH + Dihydroxyacetone phosphate + Hydrogen Ion => NAD + Glycerol 3-phosphate; catalysed by Glycerol-3-phosphate dehydrogenase [NAD(+)], cytoplasmic (GPD1)
2. Docosanoyl-CoA + Glycerol 3-phosphate => Coenzyme A + LPA(22:0/0:0); catalysed by Dihydroxyacetone phosphate acyltransferase (GNPAT)
3. Transport: LPA(22:0/0:0) [Mitochondrial Outer Membrane] => LPA(22:0/0:0) [Endoplasmic Reticulum Membrane]
4. LPA(22:0/0:0) + Erucoyl-CoA => Coenzyme A + PA(22:0/22:1(13Z)); catalysed by 1-acyl-sn-glycerol-3-phosphate acyltransferase alpha (AGPAT1)
5. Water + PA(22:0/22:1(13Z)) => DG(22:0/22:1(13Z)/0:0) + Phosphate; catalysed by Lipin 1 (LPIN1)
6. DG(22:0/22:1(13Z)/0:0) + Docosadienoyl-CoA => Coenzyme A + TG(22:0/22:1(13Z)/22:2(13Z,16Z)); catalysed by Diacylglycerol O-acyltransferase 1 (DGAT1)

Linked pathways
Glycolysis via Dihydroxyacetone phosphate

Proteins
Glycerol-3-phosphate dehydrogenase [NAD(+)], cytoplasmic (GPD1, Q5EA88); Dihydroxyacetone phosphate acyltransferase (GNPAT, A4IF87); Lipin 1 (LPIN1, E1BPE8); Diacylglycerol O-acyltransferase 1 (DGAT1, Q8MK44); 1-acyl-sn-glycerol-3-phosphate acyltransferase alpha (AGPAT1, Q95JH2)

Metabolites
Coenzyme A; DG(22:0/22:1(13Z)/0:0); Dihydroxyacetone phosphate; Docosadienoyl-CoA; Docosanoyl-CoA; Erucoyl-CoA; Glycerol 3-phosphate; Hydrogen Ion; LPA(22:0/0:0); NAD; NADH; PA(22:0/22:1(13Z)); Phosphate; TG(22:0/22:1(13Z)/22:2(13Z,16Z)); Water

Summary
A triglyceride (TG, triacylglycerol, TAG, or triacylglyceride) is an ester derived from glycerol and three fatty acids. Triglycerides are the main constituents of body fat in humans and other animals, as well as vegetable fat. They are also present in the blood to enable the bidirectional transference of adipose fat and blood glucose from the liver, and are a major component of human skin oils (Wikipedia). De novo biosynthesis of triglycerides is also known as the phosphatidic acid pathway, and it is mainly associated with the liver and adipose tissue. All membrane-localized enzymes are coloured dark green in the image. First, dihydroxyacetone phosphate (or glycerone phosphate) from glycolysis is used by the cytosolic enzyme glycerol-3-phosphate dehydrogenase [NAD(+)] to synthesize sn-glycerol 3-phosphate. Second, the mitochondrial outer membrane enzyme glycerol-3-phosphate acyltransferase esterifies an acyl-group to the sn-1 position of sn-glycerol 3-phosphate to form 1-acyl-sn-glycerol 3-phosphate (lysophosphatidic acid or LPA). The next three steps are localized to the endoplasmic reticulum membrane. The enzyme 1-acyl-sn-glycerol-3-phosphate acyltransferase converts LPA into phosphatidic acid (1,2-diacyl-sn-glycerol 3-phosphate) by esterifying an acyl-group to the sn-2 position of the glycerol backbone. Next, magnesium-dependent phosphatidate phosphatase catalyzes the conversion of phosphatidic acid into diacylglycerol. Last, the enzyme diacylglycerol O-acyltransferase synthesizes triacylglycerol from diacylglycerol and a fatty acyl-CoA.

References
PMID 8944226